AGORA2 Salmonella enterica subsp enterica serovar Agona str 54 O 08: Transport, periplasmatic (part 1 of 2)
Organism: Salmonella enterica subsp enterica serovar Agona str 54 O 08
433 reactions.

- (S)-propane-1,2-diol [extracellular space] ⇌ (S)-propane-1,2-diol [periplasm]. (S)-propane-1,2-diol diffusion extracellular to periplasm, no gene assigned.
- (S)-propane-1,2-diol [periplasm] ⇌ (S)-propane-1,2-diol [cytosol]. S-Propane-1,2-diol facilitated transport, periplasmatic, no gene assigned.
- 1,5-Diaminopentane [extracellular space] ⇌ 1,5-Diaminopentane [periplasm]. 1,5-Diaminopentane diffusion extracellular to periplasm, no gene assigned.
- 1,5-Diaminopentane [cytosol] + H+ [periplasm] + L-lysine [periplasm] ⇌ 1,5-Diaminopentane [periplasm] + H+ [cytosol] + L-lysine [cytosol]. Lysine/Cadaverine antiporter, periplasmatic, no gene assigned.
- H+ [periplasm] + L-lysine [periplasm] ⇌ H+ [cytosol] + L-lysine [cytosol]. L-lysine reversible transport via proton symport, periplasmatic, no gene assigned.
- H+ [periplasm] + L-lysine [cytosol] → H+ [cytosol] + L-lysine [periplasm]. L-lysine transport out via proton antiport (cytoplasm to extracellular), periplasmatic, no gene assigned.
- L-lysine [extracellular space] ⇌ L-lysine [periplasm]. L-lysine diffusion extracellular to periplasm, no gene assigned.
- 1,5-Diaminopentane [cytosol] → 1,5-Diaminopentane [periplasm]. 1,5-Diaminopentane (cadaverine) export, periplasmatic, no gene assigned.
- 2-Dehydro-3-deoxy-D-gluconate [extracellular space] ⇌ 2-Dehydro-3-deoxy-D-gluconate [periplasm]. 2-Dehydro-3-deoxy-D-gluconate diffusion extracellular to periplasm, no gene assigned.
- 2-Dehydro-3-deoxy-D-gluconate [periplasm] + H+ [periplasm] ⇌ 2-Dehydro-3-deoxy-D-gluconate [cytosol] + H+ [cytosol]. 2-dehydro-3-deoxy-D-gluconate transport via proton symport, reversible, periplasmatic, no gene assigned.
- 2-Demethylmenaquinone 8 [extracellular space] ⇌ 2-Demethylmenaquinone 8 [periplasm]. 2-Demethylmenaquinone 8 diffusion extracellular to periplasm, no gene assigned.
- 2-Demethylmenaquinone 8 [periplasm] + ATP [cytosol] + H2O [cytosol] → 2-Demethylmenaquinone 8 [cytosol] + ADP [cytosol] + H+ [cytosol] + phosphate [cytosol]. 2-Demethylmenaquinone 8 uptake via ABC transporter, periplasmatic, no gene assigned.
- (3,4-dihydroxyphenyl)acetate [extracellular space] ⇌ (3,4-dihydroxyphenyl)acetate [periplasm]. (3,4-dihydroxyphenyl)acetate diffusion extracellular to periplasm, no gene assigned.
- (3,4-dihydroxyphenyl)acetate [periplasm] + H+ [periplasm] ⇌ (3,4-dihydroxyphenyl)acetate [cytosol] + H+ [cytosol]. (3,4-dihydroxyphenyl)acetate transport in via proton symport reversible, periplasmatic, no gene assigned.
- L-dopa [extracellular space] ⇌ L-dopa [periplasm]. L-dopa diffusion extracellular to periplasm, no gene assigned.
- L-dopa [periplasm] + Dopamine [cytosol] ⇌ L-dopa [cytosol] + Dopamine [periplasm]. L-Dopa/Dopamine antiport, periplasmatic, no gene assigned.
- Dopamine [extracellular space] ⇌ Dopamine [periplasm]. Dopamine diffusion extracellular to periplasm, no gene assigned.
- 3-Hydroxyphenylacetate [extracellular space] ⇌ 3-Hydroxyphenylacetate [periplasm]. 3-Hydroxyphenylacetate diffusion extracellular to periplasm, no gene assigned.
- 3-Hydroxyphenylacetate [periplasm] + H+ [periplasm] ⇌ 3-Hydroxyphenylacetate [cytosol] + H+ [cytosol]. 3-Hydroxyphenylacetate transport in via proton symport reversible, periplasmatic, no gene assigned.
- 4-Aminobutanoate [extracellular space] ⇌ 4-Aminobutanoate [periplasm]. 4-Aminobutanoate diffusion extracellular to periplasm, no gene assigned.
- 4-Aminobutanoate [periplasm] + H+ [periplasm] ⇌ 4-Aminobutanoate [cytosol] + H+ [cytosol]. Transport of 4-Aminobutyrate  via Proton Symport, Reversible, periplasmatic, no gene assigned.
- 5-Aminosalicylic Acid (Mesalamine) [extracellular space] ⇌ 5-Aminosalicylic Acid (Mesalamine) [periplasm]. 5-aminosalicylic acid (Mesalamine) diffusion extracellular to periplasm, no gene assigned.
- 5-Aminosalicylic Acid (Mesalamine) [periplasm] ⇌ 5-Aminosalicylic Acid (Mesalamine) [cytosol]. 5-aminosalicylic acid permease, periplasmatic, no gene assigned.
- 5-Fluorouracil [extracellular space] ⇌ 5-Fluorouracil [periplasm]. 5-Fluorouracil diffusion extracellular to periplasm, no gene assigned.
- 5-Fluorouracil [periplasm] ⇌ 5-Fluorouracil [cytosol]. 5-Fluorouracil transport via Faciliated Diffusion, periplasmatic, no gene assigned.
- 7-Aminoclonazepam [extracellular space] ⇌ 7-Aminoclonazepam [periplasm]. 7-Aminoclonazepam diffusion extracellular to periplasm, no gene assigned.
- N-Acetyl-5-Aminosalicylic Acid [cytosol] ⇌ N-Acetyl-5-Aminosalicylic Acid [periplasm]. N-Acetyl-5-Aminosalicylic Acid permease, periplasmatic, no gene assigned.
- N-Acetyl-5-Aminosalicylic Acid [extracellular space] ⇌ N-Acetyl-5-Aminosalicylic Acid [periplasm]. N-Acetyl-5-Aminosalicylic Acid diffusion extracellular to periplasm, no gene assigned.
- Acetaldehyde [extracellular space] ⇌ Acetaldehyde [periplasm]. acetaldehyde diffusion extracellular to periplasm, no gene assigned.
- Acetaldehyde [periplasm] ⇌ Acetaldehyde [cytosol]. Acetaldehyde Reversible Transport, periplasmatic, no gene assigned.
- N-acetyl-D-glucosamine [extracellular space] ⇌ N-acetyl-D-glucosamine [periplasm]. N-acetyl-D-glucosamine diffusion extracellular to periplasm, no gene assigned.
- N-acetyl-D-glucosamine [periplasm] + H+ [periplasm] → N-acetyl-D-glucosamine [cytosol] + H+ [cytosol]. N-acetylglucosamine transport via proton symport irreversible, periplasmatic, no gene assigned.
- N-acetyl-D-glucosamine [periplasm] + Phosphoenolpyruvate [cytosol] → N-acetyl-D-glucosamine 6-phosphate(2-) [cytosol] + Pyruvate [cytosol]. N-Acetyl-D-glucosamine transport via PEP:Pyr PTS, periplasmatic, no gene assigned.
- H+ [periplasm] + Pyruvate [periplasm] ⇌ H+ [cytosol] + Pyruvate [cytosol]. Transport of Pyruvate Reversible via Proton Symport, periplasmatic, no gene assigned.
- N-Acetylisoniazid [cytosol] ⇌ N-Acetylisoniazid [periplasm]. N-Acetylisoniazid permease, periplasmatic, no gene assigned.
- N-Acetylisoniazid [extracellular space] ⇌ N-Acetylisoniazid [periplasm]. N-Acetylisoniazid diffusion extracellular to periplasm, no gene assigned.
- N-acetylneuraminate [extracellular space] ⇌ N-acetylneuraminate [periplasm]. N-acetylneuraminate diffusion extracellular to periplasm, no gene assigned.
- N-acetylneuraminate [periplasm] + ATP [cytosol] + H2O [cytosol] → N-acetylneuraminate [cytosol] + ADP [cytosol] + H+ [cytosol] + phosphate [cytosol]. N-acetylneuraminic acid uptake via ABC transporter, periplasmatic, no gene assigned.
- Acetate [extracellular space] ⇌ Acetate [periplasm]. acetate diffusion extracellular to periplasm, no gene assigned.
- Acetate [periplasm] ⇌ Acetate [cytosol]. acetate transporter, periplasmatic, no gene assigned.
- Adenine [extracellular space] ⇌ Adenine [periplasm]. Adenine diffusion extracellular to periplasm, no gene assigned.
- Adenosine [extracellular space] ⇌ Adenosine [periplasm]. Adenosine diffusion extracellular to periplasm, no gene assigned.
- Adenosine [periplasm] + H+ [periplasm] ⇌ Adenosine [cytosol] + H+ [cytosol]. Adenosine Transport Cnt3, periplasmatic, no gene assigned.
- Adenosylcobalamin [extracellular space] ⇌ Adenosylcobalamin [periplasm]. Adenosylcobalamin diffusion extracellular to periplasm, no gene assigned.
- 2-Oxoglutarate [extracellular space] ⇌ 2-Oxoglutarate [periplasm]. 2-Oxoglutarate diffusion extracellular to periplasm, no gene assigned.
- 2-Oxoglutarate [periplasm] + H+ [periplasm] ⇌ 2-Oxoglutarate [cytosol] + H+ [cytosol]. 2-oxoglutarate reversible transport via symport, periplasmatic, no gene assigned.
- L-alanyl-L-aspartate [extracellular space] ⇌ L-alanyl-L-aspartate [periplasm]. L-alanyl-L-aspartate diffusion extracellular to periplasm, no gene assigned.
- L-alanyl-L-aspartate [periplasm] + ATP [cytosol] + H2O [cytosol] → ADP [cytosol] + L-alanyl-L-aspartate [cytosol] + H+ [cytosol] + phosphate [cytosol]. L-alanyl-L-aspartate transport via ABC system, periplasmatic, no gene assigned.
- L-alanyl-L-glutamine [extracellular space] ⇌ L-alanyl-L-glutamine [periplasm]. L-alanyl-L-glutamine diffusion extracellular to periplasm, no gene assigned.
- L-alanyl-L-glutamine [periplasm] + ATP [cytosol] + H2O [cytosol] → ADP [cytosol] + L-alanyl-L-glutamine [cytosol] + H+ [cytosol] + phosphate [cytosol]. L-alanyl-L-glutamine transport via ABC system, periplasmatic, no gene assigned.
- L-alanyl-L-glutamate [extracellular space] ⇌ L-alanyl-L-glutamate [periplasm]. L-alanyl-L-glutamate diffusion extracellular to periplasm, no gene assigned.
- L-alanyl-L-glutamate [periplasm] + ATP [cytosol] + H2O [cytosol] → ADP [cytosol] + L-alanyl-L-glutamate [cytosol] + H+ [cytosol] + phosphate [cytosol]. L-alanyl-L-glutamate transport via ABC system, periplasmatic, no gene assigned.
- L-alanylglycine [extracellular space] ⇌ L-alanylglycine [periplasm]. L-alanylglycine diffusion extracellular to periplasm, no gene assigned.
- L-alanylglycine [periplasm] + ATP [cytosol] + H2O [cytosol] → ADP [cytosol] + L-alanylglycine [cytosol] + H+ [cytosol] + phosphate [cytosol]. L-alanylglycine transport via ABC system, periplasmatic, no gene assigned.
- L-alanyl-L-histidine [extracellular space] ⇌ L-alanyl-L-histidine [periplasm]. L-alanyl-L-histidine diffusion extracellular to periplasm, no gene assigned.
- L-alanyl-L-histidine [periplasm] + ATP [cytosol] + H2O [cytosol] → ADP [cytosol] + L-alanyl-L-histidine [cytosol] + H+ [cytosol] + phosphate [cytosol]. L-alanyl-L-histidine transport via ABC system, periplasmatic, no gene assigned.
- L-alanyl-L-leucine [extracellular space] ⇌ L-alanyl-L-leucine [periplasm]. L-alanyl-L-leucine diffusion extracellular to periplasm, no gene assigned.
- L-alanyl-L-leucine [periplasm] + ATP [cytosol] + H2O [cytosol] → ADP [cytosol] + L-alanyl-L-leucine [cytosol] + H+ [cytosol] + phosphate [cytosol]. L-alanyl-L-leucine transport via ABC system, periplasmatic, no gene assigned.
- L-alanyl-L-threonine [extracellular space] ⇌ L-alanyl-L-threonine [periplasm]. L-alanyl-L-threonine diffusion extracellular to periplasm, no gene assigned.
- L-alanyl-L-threonine [periplasm] + ATP [cytosol] + H2O [cytosol] → ADP [cytosol] + L-alanyl-L-threonine [cytosol] + H+ [cytosol] + phosphate [cytosol]. L-alanyl-L-threonine transport via ABC system, periplasmatic, no gene assigned.
- D-alanine [extracellular space] ⇌ D-alanine [periplasm]. D-alanine diffusion extracellular to periplasm, no gene assigned.
- D-alanine [periplasm] + H+ [periplasm] ⇌ D-alanine [cytosol] + H+ [cytosol]. D-Alanine Transport via Proton Symport, periplasmatic, no gene assigned.
- L-alanine [extracellular space] ⇌ L-alanine [periplasm]. L-alanine diffusion extracellular to periplasm, no gene assigned.
- L-alanine [periplasm] ⇌ L-alanine [cytosol]. Transport of Alanine via Pat4, periplasmatic, no gene assigned.
- L-alanine [periplasm] + H+ [periplasm] → L-alanine [cytosol] + H+ [cytosol]. L-alanine transport in via proton symport, periplasmatic, no gene assigned.
- Allantoin [extracellular space] ⇌ Allantoin [periplasm]. Allantoin diffusion extracellular to periplasm, no gene assigned.
- Allantoin [periplasm] + H+ [periplasm] ⇌ Allantoin [cytosol] + H+ [cytosol]. Allatoin transport in via proton symport, periplasmatic, no gene assigned.
- 7-Amino Nitrozepam [extracellular space] ⇌ 7-Amino Nitrozepam [periplasm]. 7-Amino Nitrozepam diffusion extracellular to periplasm, no gene assigned.
- Arabinotriose [extracellular space] ⇌ Arabinotriose [periplasm]. Arabinotriose diffusion extracellular to periplasm, no gene assigned.
- L-arabinose [extracellular space] ⇌ L-arabinose [periplasm]. L-arabinose diffusion extracellular to periplasm, no gene assigned.
- L-arabinose [periplasm] + ATP [cytosol] + H2O [cytosol] → ADP [cytosol] + L-arabinose [cytosol] + H+ [cytosol] + phosphate [cytosol]. L-arabinose transport via ABC system, periplasmatic (EC 3.6.3.17), no gene assigned.
- Arbutin [extracellular space] ⇌ Arbutin [periplasm]. Arbutin diffusion extracellular to periplasm, no gene assigned.
- Arbutin [periplasm] + Phosphoenolpyruvate [cytosol] → Arbutin 6-phosphate [cytosol] + Pyruvate [cytosol]. arbutin transport via PEP:Pyr PTS, periplasmatic, no gene assigned.
- L-arginine [extracellular space] ⇌ L-arginine [periplasm]. L-arginine diffusion extracellular to periplasm, no gene assigned.
- L-arginine [periplasm] + Ornithine [cytosol] ⇌ L-arginine [cytosol] + Ornithine [periplasm]. Y+Lat2 Utilized Transport, periplasmatic, no gene assigned.
- ATP [cytosol] + H2O [cytosol] + Ornithine [periplasm] → ADP [cytosol] + H+ [cytosol] + Ornithine [cytosol] + phosphate [cytosol]. ornithine transport via ABC system, periplasmatic (EC 3.6.3.21), no gene assigned.
- H+ [periplasm] + Ornithine [periplasm] ⇌ H+ [cytosol] + Ornithine [cytosol]. orntithine reversible transport in via proton symport, periplasmatic, no gene assigned.
- Ornithine [cytosol] + Putrescine [periplasm] ⇌ Ornithine [periplasm] + Putrescine [cytosol]. putrescine/ornithine antiporter, periplasmatic, no gene assigned.
- Ornithine [extracellular space] ⇌ Ornithine [periplasm]. Ornithine diffusion extracellular to periplasm, no gene assigned.
- L-aspartate [extracellular space] ⇌ L-aspartate [periplasm]. L-aspartate diffusion extracellular to periplasm, no gene assigned.
- L-aspartate [periplasm] + ATP [cytosol] + H2O [cytosol] → ADP [cytosol] + L-aspartate [cytosol] + H+ [cytosol] + phosphate [cytosol]. L-aspartate transport via ABC system, periplasmatic (EC 3.6.3.21), no gene assigned.
- L-aspartate [periplasm] + 2 H+ [periplasm] → L-aspartate [cytosol] + 2 H+ [cytosol]. Aspartate transport via proton symport (2 H) irreversible, periplasmatic, no gene assigned.
- L-aspartate [periplasm] + 3 H+ [periplasm] → L-aspartate [cytosol] + 3 H+ [cytosol]. L-asparate transport via proton symport (3 H), periplasmatic, no gene assigned.
- Benzamide [periplasm] + H+ [periplasm] ⇌ Benzamide [cytosol] + H+ [cytosol]. Benzamide transport via proton symport, periplasm, no gene assigned.
- benzoate [cytosol] → benzoate [periplasm]. beta-glucuronidase reaction product export Benzoate, periplasmatic, no gene assigned.
- benzoate [extracellular space] ⇌ benzoate [periplasm]. benzoate diffusion extracellular to periplasm, no gene assigned.
- chenodeoxycholate [extracellular space] ⇌ chenodeoxycholate [periplasm]. chenodeoxycholate diffusion extracellular to periplasm, no gene assigned.
- calcium(2+) [extracellular space] ⇌ calcium(2+) [periplasm]. calcium(2+) diffusion extracellular to periplasm (EC 3.6.3.8), no gene assigned.
- calcium(2+) [periplasm] + H+ [cytosol] → calcium(2+) [cytosol] + H+ [periplasm]. Calcium transport via proton antiport, irreversible, periplasmatic, no gene assigned.
- Cob(I)alamin [extracellular space] ⇌ Cob(I)alamin [periplasm]. Cob(I)alamin diffusion extracellular to periplasm, no gene assigned.
- ATP [cytosol] + Cob(I)alamin [periplasm] + H2O [cytosol] → ADP [cytosol] + Cob(I)alamin [cytosol] + H+ [cytosol] + phosphate [cytosol]. Cob(1)alamin transport via ABC system, periplasmatic (EC 3.6.3.33), no gene assigned.
- Cob(I)alamin [cytosol] → Cob(I)alamin [periplasm]. Cobalamin secretion, periplasmatic, no gene assigned.
- Cob(II)alamin [extracellular space] ⇌ Cob(II)alamin [periplasm]. Cob(II)alamin diffusion extracellular to periplasm, no gene assigned.
- ATP [cytosol] + Cob(II)alamin [periplasm] + H2O [cytosol] → ADP [cytosol] + Cob(II)alamin [cytosol] + H+ [cytosol] + phosphate [cytosol]. Cob(II)alamin transport via ABC system, periplasmatic, no gene assigned.
- Adenosylcobalamin [cytosol] → Adenosylcobalamin [periplasm]. Release of B12 by SIMPle Diffusion, periplasmatic, no gene assigned.
- ATP [cytosol] + Cadmium [cytosol] + H2O [cytosol] → ADP [cytosol] + Cadmium [periplasm] + H+ [cytosol] + phosphate [cytosol]. cadmium transport out via ABC system, periplasmatic, no gene assigned.
- Cadmium [extracellular space] ⇌ Cadmium [periplasm]. Cadmium diffusion extracellular to periplasm, no gene assigned.
- L-cysteinylglycine [extracellular space] ⇌ L-cysteinylglycine [periplasm]. L-cysteinylglycine diffusion extracellular to periplasm, no gene assigned.
- ATP [cytosol] + L-cysteinylglycine [periplasm] + H2O [cytosol] → ADP [cytosol] + L-cysteinylglycine [cytosol] + H+ [cytosol] + phosphate [cytosol]. L-cysteinylglycine transport via ABC system, periplasmatic, no gene assigned.
- Chloramphenicol [extracellular space] ⇌ Chloramphenicol [periplasm]. Chloramphenicol diffusion extracellular to periplasm, no gene assigned.
- Cholate [extracellular space] ⇌ Cholate [periplasm]. Cholate diffusion extracellular to periplasm, no gene assigned.
- Citrate [extracellular space] ⇌ Citrate [periplasm]. Citrate diffusion extracellular to periplasm, no gene assigned.
- Citrate [periplasm] + H+ [periplasm] → Citrate [cytosol] + H+ [cytosol]. citrate transport in via proton symport, periplasmatic, no gene assigned.
- Citrate [periplasm] + Succinate [cytosol] ⇌ Citrate [cytosol] + Succinate [periplasm]. Citrate transport via succinate antiport, periplasmatic, no gene assigned.
- 2 H+ [periplasm] + Succinate [periplasm] → 2 H+ [cytosol] + Succinate [cytosol]. succinate transport via proton symport (2 H), periplasmatic, no gene assigned.
- Succinate [cytosol] ⇌ Succinate [periplasm]. Succinate transport via diffusion, periplasmatic, no gene assigned.
- 3 H+ [periplasm] + Succinate [periplasm] → 3 H+ [cytosol] + Succinate [cytosol]. Succintate transport via proton symport (3 H), periplasmatic, no gene assigned.
- Succinate [extracellular space] ⇌ Succinate [periplasm]. Succinate diffusion extracellular to periplasm, no gene assigned.
- Chloride [extracellular space] ⇌ Chloride [periplasm]. Chloride diffusion extracellular to periplasm, no gene assigned.
- Chloride [periplasm] ⇌ Chloride [cytosol]. Major Facilitator(MFS) TCDB:2.A.1.14.6, periplasmatic, no gene assigned.
- CO2 [extracellular space] ⇌ CO2 [periplasm]. carbon dioxide diffusion extracellular to periplasm, no gene assigned.
- CO2 [periplasm] ⇌ CO2 [cytosol]. CO2 Transporter via Diffusion, periplasmatic, no gene assigned.
- Co2+ [extracellular space] ⇌ Co2+ [periplasm]. Co2+ diffusion extracellular to periplasm, no gene assigned.
- Co2+ [cytosol] ⇌ Co2+ [periplasm]. cobalt transport in/out via permease (no H+), periplasmatic, no gene assigned.
- L-Carnitine [extracellular space] ⇌ L-Carnitine [periplasm]. L-Carnitine diffusion extracellular to periplasm, no gene assigned.
- L-Carnitine [periplasm] + gamma-butyrobetaine [cytosol] ⇌ L-Carnitine [cytosol] + gamma-butyrobetaine [periplasm]. Carnitine/butyrobetaine antiporter, periplasmatic, no gene assigned.
- gamma-butyrobetaine [extracellular space] ⇌ gamma-butyrobetaine [periplasm]. gamma-butyrobetaine diffusion extracellular to periplasm, no gene assigned.
- cytosine [extracellular space] ⇌ cytosine [periplasm]. cytosine diffusion extracellular to periplasm, no gene assigned.
- cytosine [periplasm] + H+ [periplasm] → cytosine [cytosol] + H+ [cytosol]. cytosine transport in via proton symport, periplasmatic, no gene assigned.
- crotonobetaine [extracellular space] ⇌ crotonobetaine [periplasm]. crotonobetaine diffusion extracellular to periplasm, no gene assigned.
- crotonobetaine [cytosol] → crotonobetaine [periplasm]. Crotonobetaine transport, periplasmatic, no gene assigned.
- Cu2+ [extracellular space] ⇌ Cu2+ [periplasm]. Cu2+ diffusion extracellular to periplasm, no gene assigned.
- ATP [cytosol] + Cu2+ [periplasm] + H2O [cytosol] → ADP [cytosol] + Cu2+ [cytosol] + H+ [cytosol] + phosphate [cytosol]. Copper transport via ABC system, periplasmatic, no gene assigned.
- ATP [cytosol] + Cu2+ [cytosol] + H2O [cytosol] → ADP [cytosol] + Cu2+ [periplasm] + H+ [cytosol] + phosphate [cytosol]. Copper export via ATPase, periplasmatic, no gene assigned.
- L-cysteine [extracellular space] ⇌ L-cysteine [periplasm]. L-cysteine diffusion extracellular to periplasm, no gene assigned.
- L-cysteine [periplasm] + H+ [periplasm] ⇌ L-cysteine [cytosol] + H+ [cytosol]. L-cysteine reversible transport via proton symport, periplasmatic, no gene assigned.
- Cytidine [extracellular space] ⇌ Cytidine [periplasm]. Cytidine diffusion extracellular to periplasm, no gene assigned.
- Cytidine [periplasm] + H+ [periplasm] ⇌ Cytidine [cytosol] + H+ [cytosol]. Cytidine Transport in via Proton Symport, Reversible, periplasmatic, no gene assigned.
- Clonazepam [extracellular space] ⇌ Clonazepam [periplasm]. Clonazepam diffusion extracellular to periplasm, no gene assigned.
- 2-deoxyadenosine [extracellular space] ⇌ 2-deoxyadenosine [periplasm]. 2-deoxyadenosine diffusion extracellular to periplasm, no gene assigned.
- 2-deoxyadenosine [periplasm] + H+ [periplasm] ⇌ 2-deoxyadenosine [cytosol] + H+ [cytosol]. deoxyadenosine transport in via proton symport reversible, periplasmatic, no gene assigned.
- deoxycholic acid [extracellular space] ⇌ deoxycholic acid [periplasm]. deoxycholic acid diffusion extracellular to periplasm, no gene assigned.
- Deoxycytidine [extracellular space] ⇌ Deoxycytidine [periplasm]. Deoxycytidine diffusion extracellular to periplasm, no gene assigned.
- Deoxycytidine [periplasm] + H+ [periplasm] ⇌ Deoxycytidine [cytosol] + H+ [cytosol]. deoxycytidine transport in via proton symport reversible, periplasmatic, no gene assigned.
- Gemcitabine [extracellular space] ⇌ Gemcitabine [periplasm]. Gemcitabine diffusion extracellular to periplasm, no gene assigned.
- Gemcitabine + H2O + H+ → 2,2-Difluorodeoxyuridine + Ammonium in the periplasm. Cytidine Deaminase (Gemcitabine), periplasmatic, no gene assigned.
- 2,2-Difluorodeoxyuridine [extracellular space] ⇌ 2,2-Difluorodeoxyuridine [periplasm]. 2,2-Difluorodeoxyuridine diffusion extracellular to periplasm, no gene assigned.
- glycochenodeoxycholate [extracellular space] ⇌ glycochenodeoxycholate [periplasm]. glycochenodeoxycholate diffusion extracellular to periplasm, no gene assigned.
- Deoxyguanosine [extracellular space] ⇌ Deoxyguanosine [periplasm]. Deoxyguanosine diffusion extracellular to periplasm, no gene assigned.
- Deoxyguanosine [periplasm] + H+ [periplasm] → Deoxyguanosine [cytosol] + H+ [cytosol]. deoxyguanosine transport in via proton symport, periplasmatic, no gene assigned.
- Deoxyinosine [extracellular space] ⇌ Deoxyinosine [periplasm]. Deoxyinosine diffusion extracellular to periplasm, no gene assigned.
- Deoxyinosine [periplasm] + H+ [periplasm] → Deoxyinosine [cytosol] + H+ [cytosol]. deoxyinosine transport in via proton symport, periplasmatic, no gene assigned.
- Dimethyl sulfoxide [extracellular space] ⇌ Dimethyl sulfoxide [periplasm]. Dimethyl sulfoxide diffusion extracellular to periplasm, no gene assigned.
- Dimethyl sulfide [extracellular space] ⇌ Dimethyl sulfide [periplasm]. Dimethyl sulfide diffusion extracellular to periplasm, no gene assigned.
- 2-deoxy-D-ribose [extracellular space] ⇌ 2-deoxy-D-ribose [periplasm]. 2-deoxy-D-ribose diffusion extracellular to periplasm, no gene assigned.
- ATP [cytosol] + 2-deoxy-D-ribose [periplasm] + H2O [cytosol] → ADP [cytosol] + 2-deoxy-D-ribose [cytosol] + H+ [cytosol] + phosphate [cytosol]. Deoxyribose transport via ABC system, periplasmatic, no gene assigned.
- Deoxyuridine [extracellular space] ⇌ Deoxyuridine [periplasm]. Deoxyuridine diffusion extracellular to periplasm, no gene assigned.
- Deoxyuridine [periplasm] + H+ [periplasm] → Deoxyuridine [cytosol] + H+ [cytosol]. deoxyuridine transport in via proton symport, periplasmatic, no gene assigned.
- Ethanolamine [extracellular space] ⇌ Ethanolamine [periplasm]. etha[c] diffusion extracellular to periplasm, no gene assigned.
- Ethanolamine [periplasm] + H+ [periplasm] → Ethanolamine [cytosol] + H+ [cytosol]. Ethanolamine transport in via proton symport, periplasmatic, no gene assigned.
- Ethanol [extracellular space] ⇌ Ethanol [periplasm]. ethanol diffusion extracellular to periplasm, no gene assigned.
- Ethanol [periplasm] + H+ [periplasm] ⇌ Ethanol [cytosol] + H+ [cytosol]. ethanol reversible transport via proton symport, periplasmatic, no gene assigned.
- 5-Fluorocytosine [extracellular space] ⇌ 5-Fluorocytosine [periplasm]. 5-Fluorocytosine diffusion extracellular to periplasm, no gene assigned.
- 5-Fluorocytosine [periplasm] ⇌ 5-Fluorocytosine [cytosol]. 5-fluorocytosine transport via Faciliated Diffusion, periplasmatic, no gene assigned.
- Fe2+ [extracellular space] ⇌ Fe2+ [periplasm]. Fe2+ diffusion extracellular to periplasm, no gene assigned.
- ATP [cytosol] + Fe2+ [periplasm] + H2O [cytosol] → ADP [cytosol] + Fe2+ [cytosol] + H+ [cytosol] + phosphate [cytosol]. iron (II) transport via ABC system, periplasmatic, no gene assigned.
- Fe3+ [extracellular space] ⇌ Fe3+ [periplasm]. Fe3+ diffusion extracellular to periplasm, no gene assigned.
- ATP [cytosol] + Fe3+ [periplasm] + H2O [cytosol] → ADP [cytosol] + Fe3+ [cytosol] + H+ [cytosol] + phosphate [cytosol]. iron (III) transport via ABC system, periplasmatic (EC 3.6.3.30), no gene assigned.
- Ferrichrome [extracellular space] ⇌ Ferrichrome [periplasm]. Ferrichrome diffusion extracellular to periplasm, no gene assigned.
- ATP [cytosol] + Ferrichrome [periplasm] + H2O [cytosol] → ADP [cytosol] + Ferrichrome [cytosol] + H+ [cytosol] + phosphate [cytosol]. Ferrichrome transport via ABC module, periplasmatic (EC 3.6.3.34), no gene assigned.
- Formate [extracellular space] ⇌ Formate [periplasm]. Formate diffusion extracellular to periplasm, no gene assigned.
- Formate [periplasm] + H+ [periplasm] ⇌ Formate [cytosol] + H+ [cytosol]. formate transport in via proton symport, periplasmatic, no gene assigned.
- D-Fructose [extracellular space] ⇌ D-Fructose [periplasm]. D-Fructose diffusion extracellular to periplasm, no gene assigned.
- D-Fructose [periplasm] + Phosphoenolpyruvate [cytosol] → D-Fructose 1-phosphate [cytosol] + Pyruvate [cytosol]. D-fructose transport via PEP:Pyr PTS, periplasmatic, no gene assigned.
- L-Fucose 1-phosphate [extracellular space] ⇌ L-Fucose 1-phosphate [periplasm]. L-Fucose 1-phosphate diffusion extracellular to periplasm, no gene assigned.
- L-Fucose 1-phosphate [periplasm] + 2 phosphate [cytosol] ⇌ L-Fucose 1-phosphate [cytosol] + 2 phosphate [periplasm]. Fucose 1-phosphate transport via phosphate antiport, periplasmatic, no gene assigned.
- L-fucose [extracellular space] ⇌ L-fucose [periplasm]. L-fucose diffusion extracellular to periplasm, no gene assigned.
- 2 L-fucose [periplasm] + H+ [periplasm] ⇌ 2 L-fucose [cytosol] + H+ [cytosol]. L-fucose transport via proton symport (2 per proton), periplasmatic, no gene assigned.
- Fumarate [extracellular space] ⇌ Fumarate [periplasm]. Fumarate diffusion extracellular to periplasm, no gene assigned.
- Fumarate [periplasm] + 2 H+ [periplasm] → Fumarate [cytosol] + 2 H+ [cytosol]. Fumarate transport via proton symport (2 H), periplasmatic, no gene assigned.
- Fumarate [periplasm] + H+ [periplasm] ⇌ Fumarate [cytosol] + H+ [cytosol]. fumarate reversible transport via symport, periplasmatic, no gene assigned.
- D-Glucose 6-phosphate [extracellular space] ⇌ D-Glucose 6-phosphate [periplasm]. D-Glucose 6-phosphate diffusion extracellular to periplasm, no gene assigned.
- D-Glucose 6-phosphate [periplasm] + 2 phosphate [cytosol] → D-Glucose 6-phosphate [cytosol] + 2 phosphate [periplasm]. Glucose-6-phosphate transport via phosphate antiport, periplasmatic, no gene assigned.
- D-Galactarate [extracellular space] ⇌ D-Galactarate [periplasm]. D-Galactarate diffusion extracellular to periplasm, no gene assigned.
- D-Galactarate [periplasm] + H+ [periplasm] ⇌ D-Galactarate [cytosol] + H+ [cytosol]. galactarate transport in via proton symport, periplasmatic, no gene assigned.
- galactitol [extracellular space] ⇌ galactitol [periplasm]. galactitol diffusion extracellular to periplasm, no gene assigned.
- galactitol [periplasm] + Phosphoenolpyruvate [cytosol] → Galactitol 1-phosphate [cytosol] + Pyruvate [cytosol]. Galactitol transport via PEP:Pyr PTS, periplasmatic, no gene assigned.
- D-Galacturonate [cytosol] + H+ [cytosol] ⇌ D-Galacturonate [periplasm] + H+ [periplasm]. galacturonate transport in via proton symport, periplasmatic, no gene assigned.
- D-Galacturonate [extracellular space] ⇌ D-Galacturonate [periplasm]. D-Galacturonate diffusion extracellular to periplasm, no gene assigned.
- D-Galactose [extracellular space] ⇌ D-Galactose [periplasm]. D-Galactose diffusion extracellular to periplasm, no gene assigned.
- ATP [cytosol] + D-Galactose [periplasm] + H2O [cytosol] → ADP [cytosol] + D-Galactose [cytosol] + H+ [cytosol] + phosphate [cytosol]. D-galactose transport via ABC system, periplasmatic (EC 3.6.3.17), no gene assigned.
- D-Galactose [periplasm] + 2 H+ [periplasm] ⇌ D-Galactose [cytosol] + 2 H+ [cytosol]. D-Galactose Transport via Proton Symport, periplasmatic, no gene assigned.
- D-Glucosamine [extracellular space] ⇌ D-Glucosamine [periplasm]. D-Glucosamine diffusion extracellular to periplasm, no gene assigned.
- D-Glucosamine [periplasm] + Phosphoenolpyruvate [cytosol] → D-Glucosamine 6-phosphate [cytosol] + Pyruvate [cytosol]. D-glucosamine transport via PEP:Pyr PTS, periplasmatic, no gene assigned.
- D-Glucosamine [periplasm] + H+ [periplasm] ⇌ D-Glucosamine [cytosol] + H+ [cytosol]. glucosamine transport (proton symport), periplasmatic, no gene assigned.
- gamma-butyrobetaine [cytosol] → gamma-butyrobetaine [periplasm]. gamma-butyrobetaine transport, periplasmatic, no gene assigned.
- glycolaldehyde [extracellular space] ⇌ glycolaldehyde [periplasm]. glycolaldehyde diffusion extracellular to periplasm, no gene assigned.
- glycolaldehyde [periplasm] ⇌ glycolaldehyde [cytosol]. Glycoaldehydye reversible transport, periplasmatic, no gene assigned.
- glycocholate [extracellular space] ⇌ glycocholate [periplasm]. Glycocholate diffusion extracellular to periplasm, no gene assigned.
- D-gluconate [extracellular space] ⇌ D-gluconate [periplasm]. D-gluconate diffusion extracellular to periplasm, no gene assigned.
- D-gluconate [periplasm] + H+ [periplasm] ⇌ D-gluconate [cytosol] + H+ [cytosol]. D-gluconate transport via proton symport, reversible, periplasmatic, no gene assigned.
- D-glucarate(2-) [extracellular space] ⇌ D-glucarate(2-) [periplasm]. D-glucarate(2-) diffusion extracellular to periplasm, no gene assigned.
- D-glucarate(2-) [periplasm] + H+ [periplasm] ⇌ D-glucarate(2-) [cytosol] + H+ [cytosol]. glucarate transport in via proton symport, periplasmatic, no gene assigned.
- D-glucuronate [extracellular space] ⇌ D-glucuronate [periplasm]. D-glucuronate diffusion extracellular to periplasm, no gene assigned.
- D-glucuronate [periplasm] + H+ [periplasm] ⇌ D-glucuronate [cytosol] + H+ [cytosol]. glucuronate transport in via proton symport, periplasmatic, no gene assigned.
- D-glucose [extracellular space] ⇌ D-glucose [periplasm]. D-glucose diffusion extracellular to periplasm, no gene assigned.
- ATP [cytosol] + D-glucose [periplasm] + H2O [cytosol] → ADP [cytosol] + D-glucose [cytosol] + H+ [cytosol] + phosphate [cytosol]. D-glucose transport via ABC system, periplasmatic (EC 3.6.3.17), no gene assigned.
- D-glucose [periplasm] + Phosphoenolpyruvate [cytosol] → D-Glucose 6-phosphate [cytosol] + Pyruvate [cytosol]. D-glucose transport via PEP:Pyr PTS, periplasmatic, no gene assigned.
- D-glucose [periplasm] + H+ [periplasm] → D-glucose [cytosol] + H+ [cytosol]. D-glucose transport in via proton symport, periplasmatic, no gene assigned.
- L-glutamine [extracellular space] ⇌ L-glutamine [periplasm]. L-glutamine diffusion extracellular to periplasm, no gene assigned.
- ATP [cytosol] + L-glutamine [periplasm] + H2O [cytosol] → ADP [cytosol] + L-glutamine [cytosol] + H+ [cytosol] + phosphate [cytosol]. L-glutamine transport via ABC system, periplasmatic (EC 3.6.3.21), no gene assigned.
- L-glutamate [extracellular space] ⇌ L-glutamate [periplasm]. L-glutamate diffusion extracellular to periplasm, no gene assigned.
- ATP [cytosol] + L-glutamate [periplasm] + H2O [cytosol] → ADP [cytosol] + L-glutamate [cytosol] + H+ [cytosol] + phosphate [cytosol]. L-glutamate transport via ABC system, periplasmatic (EC 3.6.3.21), no gene assigned.
- L-glutamate [periplasm] + H+ [periplasm] ⇌ L-glutamate [cytosol] + H+ [cytosol]. L-glutamate transport via proton symport, reversible, periplasmatic, no gene assigned.
- L-glutamate [periplasm] + Sodium [periplasm] → L-glutamate [cytosol] + Sodium [cytosol]. Major Facilitator (Mfs) Tcdb:2.A.18.6.3, periplasmatic, no gene assigned.
- Glycyl-L-asparagine [extracellular space] ⇌ Glycyl-L-asparagine [periplasm]. Glycyl-L-asparagine diffusion extracellular to periplasm, no gene assigned.
- ATP [cytosol] + Glycyl-L-asparagine [periplasm] + H2O [cytosol] → ADP [cytosol] + Glycyl-L-asparagine [cytosol] + H+ [cytosol] + phosphate [cytosol]. Glycyl-L-asparagine transport via ABC system, periplasmatic, no gene assigned.
- Glycyl-L-aspartate [extracellular space] ⇌ Glycyl-L-aspartate [periplasm]. Glycyl-L-aspartate diffusion extracellular to periplasm, no gene assigned.
- ATP [cytosol] + Glycyl-L-aspartate [periplasm] + H2O [cytosol] → ADP [cytosol] + Glycyl-L-aspartate [cytosol] + H+ [cytosol] + phosphate [cytosol]. Glycyl-L-aspartate transport via ABC system, periplasmatic, no gene assigned.
- glycine betaine [extracellular space] ⇌ glycine betaine [periplasm]. glycine betaine diffusion extracellular to periplasm, no gene assigned.
- ATP [cytosol] + glycine betaine [periplasm] + H2O [cytosol] → ADP [cytosol] + glycine betaine [cytosol] + H+ [cytosol] + phosphate [cytosol]. Glycine betaine transport via ABC system, periplasmatic, no gene assigned.
- Glycerol 3-phosphate [extracellular space] ⇌ Glycerol 3-phosphate [periplasm]. Glycerol 3-phosphate diffusion extracellular to periplasm, no gene assigned.
- ATP [cytosol] + Glycerol 3-phosphate [periplasm] + H2O [cytosol] → ADP [cytosol] + Glycerol 3-phosphate [cytosol] + H+ [cytosol] + phosphate [cytosol]. sn-Glycerol 3-phosphate transport via ABC system, periplasmatic (EC 3.6.3.20), no gene assigned.